A KEGG organism pathway
Organism: Rhizobium sp. K102 (Prokaryotes > Bacteria > Alphaproteobacteria > Rhizobium)
Projected from a reference pathway through KEGG orthologs, so not all of it need apply to this organism.
Only part of this genome's gene assignments is listed here.

Reactions
  O-Phospho-4-hydroxy-L-threonine => 2-Amino-3-oxo-4-phosphonooxybutyrate. O-Phospho-4-hydroxy-L-threonine + NAD+ <=> 2-Amino-3-oxo-4-phosphonooxybutyrate + NADH + H+ (R05681, EC 1.1.1.262). Catalysed by 4-hydroxythreonine-4-phosphate dehydrogenase: pdxA (MHI61_06205).
  2-Amino-3-oxo-4-phosphonooxybutyrate => 3-Amino-2-oxopropyl phosphate. 2-Amino-3-oxo-4-phosphonooxybutyrate <=> 3-Amino-2-oxopropyl phosphate + CO2 (R07406, EC 1.1.1.262). Catalysed by 4-hydroxythreonine-4-phosphate dehydrogenase: pdxA.
  O-Phospho-4-hydroxy-L-threonine => 4-Hydroxy-L-threonine. O-Phospho-4-hydroxy-L-threonine + H2O <=> 4-Hydroxy-L-threonine + Orthophosphate (R05086, EC 4.2.3.1). Catalysed by threonine synthase: thrC (MHI61_18720).
  Pyridoxal => Pyridoxal phosphate. ATP + Pyridoxal <=> ADP + Pyridoxal phosphate (R00174, EC 2.7.1.35). Catalysed by pyridoxine kinase: pdxY (MHI61_23935).
  Pyridoxine => Pyridoxine phosphate. ATP + Pyridoxine <=> ADP + Pyridoxine phosphate (R01909, EC 2.7.1.35). Catalysed by pyridoxine kinase: pdxY.
  Pyridoxamine => Pyridoxamine phosphate. ATP + Pyridoxamine <=> ADP + Pyridoxamine phosphate (R02493, EC 2.7.1.35). Catalysed by pyridoxine kinase: pdxY.

Name of this pathway: Vitamin B6 metabolism - Rhizobium sp. K102
KEGG pathway rhik00750
Class: Metabolism > Metabolism of cofactors and vitamins
